Pentose and glucuronate interconversions in Aurantiacibacter gangjinensis
Subsystem of KBase model GCF_001886695.1, a genome-scale metabolic model of Aurantiacibacter gangjinensis. It holds 4 reactions and 3 genes.
The model file names no subsystems; reactions are grouped by the subsystem or pathway that their identifiers have in BiGG, VMH, KEGG or MetaCyc, so a group may be only a fragment of its pathway.

1. UTP:alpha-D-glucose-1-phosphate uridylyltransferase, EC 2.7.7.9
   UTP + Glucose-1-phosphate ⇌ PPi + UDP-glucose  (cytosol)
   Genes: BMF35_RS02625

2. D-Galacturonate aldose-ketose-isomerase, EC 5.3.1.12
   D-Galacturonate ⇌ D-Tagaturonate  (cytosol)
   Genes: BMF35_RS00330

3. D-Mannonate:NAD+ 5-oxidoreductase, EC 1.1.1.57
   NAD + D-Mannonate ⇌ NADH + H+ + D-Fructuronate  (cytosol)
   Genes: BMF35_RS00310

4. D-glucuronate aldose-ketose-isomerase, EC 5.3.1.12
   Glucuronate ⇌ D-Fructuronate  (cytosol)
   Genes: BMF35_RS00330

Genes: BMF35_RS02625, BMF35_RS00330, BMF35_RS00310